Glutathione metabolism in Staphylococcus aureus subsp aureus DR10
Subsystem of AGORA2 Staphylococcus aureus subsp aureus DR10, a genome-scale metabolic model of Staphylococcus aureus subsp aureus DR10, version 2.01. It holds 6 reactions and 4 genes.

1. (5-Glutamyl)-peptide:amino-acid 5-glutamyltransferase, EC 2.3.2.2
   L-3-Cyanoalanine + L-glutamate + H+ ⇌ gamma-Glutamyl-beta-cyanoalanine + H2O  (cytosol)
   Genes: ST398NM02_RS11670
   MetaNetX MNXR74185

2. (5-Glutamyl)-peptide:amino-acid 5-glutamyltransferase, EC 2.3.2.2
   L-3-Cyanoalanine + L-glutamate + 2 H+ → gamma-Glutamyl-3-aminopropiononitrile + CO2 + H2O  (cytosol)
   Genes: ST398NM02_RS11670
   MetaNetX MNXR79647

3. Alanyl Aminopeptidase (Cys-Gly), EC 3.4.11.1, 3.4.11.2, 3.4.11.23, 3.4.13.-, 3.4.13.18
   L-cysteinylglycine + H2O → L-cysteine + Glycine  (cytosol)
   Genes: ST398NM02_RS13895 or ST398NM02_RS07970 or ST398NM02_RS05235
   Rhea 28786; KEGG R00899; MetaNetX MNXR95828

4. Gamma-Glutamylcysteine Synthetase, EC 6.3.2.2
   ATP + L-cysteine + L-glutamate → ADP + gamma-L-Glutamyl-L-cysteine + H+ + phosphate  (cytosol)
   Rhea 13288; KEGG R00894; MetaNetX MNXR100074

5. Glutathione Synthetase, EC 6.3.2.3
   ATP + gamma-L-Glutamyl-L-cysteine + Glycine → ADP + Reduced glutathione + H+ + phosphate  (cytosol)
   Rhea 13560; KEGG R00497; MetaNetX MNXR100450

6. Gamma-glutamyltransferase, EC 2.3.2.2
   L-cysteinylglycine + L-glutamate → Reduced glutathione + H2O  (cytosol)
   Genes: ST398NM02_RS11670
   MetaNetX MNXR31648